AGORA2 Salmonella enterica subsp enterica serovar Newport str CVM 19443: Methionine and cysteine metabolism
Organism: Salmonella enterica subsp enterica serovar Newport str CVM 19443
29 reactions and 36 genes.

- 5 Methyltetrahydropteroyltri L glutamate + S-Adenosyl-L-homocysteine + H+ <-> S-Adenosyl-L-methionine + Tetrahydropteroyltri L glutamate in the cytosol. Methyltransferase (EC 2.1.1.-), encoded by SEEN443_RS46485 or WP_000154195.1. MetaNetX MNXR29256.
- 3 S-Adenosyl-L-methionine <-> 3 5-Methylthioadenosine + 4 H+ + Nicotianamine in the cytosol. S-adenosyl-L-methionine:S-adenosyl-L-methionine 3-amino-3-carboxypropyltransferase, encoded by SEEN443_RS30215 or WP_001667890.1.
- S-Adenosyl-L-homocysteine + H2O <-> Adenosine + L-homocysteine in the cytosol. Adenosylhomocysteinase (EC 3.3.1.1), encoded by WP_001007166.1. MetaNetX MNXR578.
- L-homocysteine + L-serine -> L-cystathionine + H2O in the cytosol. Cystathionine Beta-Synthase (EC 4.2.1.22), encoded by 858309.3.1141_7.peg or 858309.3.1152_5.peg or 858309.3.1427_7.peg. Rhea 10115; KEGG R01290; MetaNetX MNXR97019.
- L-cystathionine + H2O -> L-homocysteine + Ammonium + Pyruvate in the cytosol. cystathionine b-lyase (EC 4.4.1.8), encoded by WP_000130262.1 or SEEN443_RS43445. MetaNetX MNXR93712.
- 5-Methyltetrahydrofolate + L-homocysteine -> H+ + L-methionine + 5,6,7,8-Tetrahydrofolate in the cytosol. Methionine Synthase (EC 2.1.1.13), encoded by 858309.3.4566.peg. Rhea 11175; KEGG R00946; MetaNetX MNXR101481.
- ATP + H2O + L-methionine -> S-Adenosyl-L-methionine + phosphate + Diphosphate in the cytosol. Methionine Adenosyltransferase (EC 2.5.1.6), encoded by SEEN443_RS43085. Rhea 21083; KEGG R00177; MetaNetX MNXR101407.
- H2O + L-methionine -> 2-Oxobutanoate + Methanethiol + Ammonium in the cytosol. methionine g lyase (EC 4.4.1.11), encoded by SEEN443_RS34205. MetaNetX MNXR83302.
- H2O + O-Succinyl-L-homoserine <-> 2-Oxobutanoate + H+ + Ammonium + Succinate in the cytosol. O-succinylhomoserine lyase (elimination), reversible (EC 4.2.99.9), encoded by SEEN443_RS39915. MetaNetX MNXR84197.
- L-cysteine + O-Succinyl-L-homoserine <-> L-cystathionine + H+ + Succinate in the cytosol. O-succinylhomoserine lyase reversible (EC 4.2.99.9), encoded by SEEN443_RS39915. MetaNetX MNXR15065.
- L-methionine <-> 2-Aminobut-2-enoate + Methanethiol in the cytosol. L-methionine methanethiol-lyase, encoded by SEEN443_RS34205.
- L-Methionine Sulfoxide + Reduced thioredoxin <-> H2O + L-methionine + Oxidized thioredoxin in the cytosol. L-methionine-S-oxide reductase, reversible (EC 1.8.4.13, 1.8.4.14), encoded by SEEN443_RS28545. MetaNetX MNXR83306.
- O-Acetyl-L-serine + Reduced thioredoxin + thiosulfate(2-) <-> Acetate + L-cysteine + H+ + Sulfite + Oxidized thioredoxin in the cytosol. cysteine synthase (Thiosulfate) (EC 2.5.1.47), encoded by SEEN443_RS30215 or WP_001667890.1. MetaNetX MNXR82091.
- L-cysteine + H2O -> Hydrogen sulfide + Ammonium + Pyruvate in the cytosol. Cysteine Desulfhydrase (EC 4.4.1.1), encoded by WP_000130262.1 or SEEN443_RS43445. MetaNetX MNXR82085.
- O-Acetyl-L-serine + Hydrogen sulfide -> Acetate + L-cysteine + H+ in the cytosol. cysteine synthase (EC 2.5.1.47), encoded by 858309.3.1141_7.peg or 858309.3.1152_5.peg or 858309.3.1427_7.peg. MetaNetX MNXR30965.
- 2-Oxoglutarate + L-cysteine <-> L-glutamate + 3-mercaptopyruvate in the cytosol. Cysteine Transaminase (EC 2.6.1.1, 2.6.1.3), encoded by WP_000612080.1. KEGG R00896; MetaNetX MNXR96990.
- 2-keto-4-methylthiobutyrate + L-glutamate -> 2-Oxoglutarate + L-methionine in the cytosol. 2-keto-4-methylthiobutyrate transamination (EC 2.6.1.5, 2.6.1.57), encoded by SEEN443_RS30855. KEGG R07396; MetaNetX MNXR95923.
- 3-mercaptopyruvate + Sulfite -> Pyruvate + thiosulfate(2-) in the cytosol. 3-Mercaptopyruvate:Cyanide Sulfurtransferase (EC 2.8.1.2), encoded by SEEN443_RS25825 or WP_000090729.1. Rhea 21743; KEGG R03105.
- 3-Sulfolactate <-> H+ + Pyruvate + Sulfite in the cytosol. 3-sulfolactate bisulfite-lyase, encoded by SEEN443_RS40830 or WP_001237787.1.
- 3-Mercaptolactate + NAD+ <-> H+ + 3-mercaptopyruvate + NADH in the cytosol. 3-Mercaptolactate:NAD+ Oxidoreductase (EC 1.1.1.27), encoded by SEEN443_RS25980. MetaNetX MNXR69411.
- hydrogen cyanide + 3-mercaptopyruvate -> H+ + Pyruvate + thiocyanate in the cytosol. 3-Mercaptopyruvate Sulfurtransferase (EC 2.8.1.2), encoded by SEEN443_RS25825 or WP_000090729.1. KEGG R03106; MetaNetX MNXR101422.
- O-Acetyl-L-homoserine + L-cysteine -> Acetate + L-cystathionine + H+ in the cytosol. O-Acetyl-L-homoserine succinate-lyase (adding cysteine) (EC 2.5.1.48), encoded by 858309.3.4847.peg. MetaNetX MNXR79604.
- 5 Methyltetrahydropteroyltri L glutamate + L-homocysteine -> L-methionine + Tetrahydropteroyltri L glutamate in the cytosol. 5 methyltetrahydropteroyltriglutamate homocysteine S methyltransferase (EC 2.1.1.14), encoded by 858309.3.4680_18.peg. MetaNetX MNXR7613.
- S-Adenosyl-L-homocysteine + H2O <-> Adenine + S-Ribosyl-L-homocysteine in the cytosol. S-adenosylhomocysteine nucleosidase reversible (EC 3.2.2.9), encoded by SEEN443_RS27545 and SEEN443_RS27545. MetaNetX MNXR579.
- S-Ribosyl-L-homocysteine -> 4,5-dihydroxy-2,3-pentanedione + L-homocysteine in the cytosol. S-ribosylhomocysteine cleavage enzyme (EC 4.4.1.21), encoded by SEEN443_RS46265 or WP_001130193.1. MetaNetX MNXR4623.
- L-homoserine + Succinyl-CoA -> CoA + O-Succinyl-L-homoserine in the cytosol. homoserine O-succinyltransferase (EC 2.3.1.46), encoded by 858309.3.4574.peg. MetaNetX MNXR3051.
- Phosphoadenosine phosphosulfate + Reduced thioredoxin -> 2 H+ + adenosine 3,5-bismonophosphate(4-) + Sulfite + Oxidized thioredoxin in the cytosol. RE3009C, encoded by (unknown gene and SEEN443_RS27135) or WP_000534681.1. MetaNetX MNXR83571.
- Acetyl-CoA + L-serine -> O-Acetyl-L-serine + CoA in the cytosol. Serine acetyltransferase (EC 2.3.1.30), encoded by 858309.3.232_1.peg. MetaNetX MNXR4808.
- L-serine -> Ammonium + Pyruvate in the cytosol. L-Serine Ammonia-Lyase Ec:4.3.1.17, encoded by WP_000622071.1 or ((SEEN443_RS32995 or SEEN443_RS43845 or SEEN443_RS34825 or SEEN443_RS27285) and (SEEN443_RS27285 or SEEN443_RS34825 or SEEN443_RS43845 or SEEN443_RS32995)). MetaNetX MNXR84190.